Pentose phosphate pathway in Helicobacter pylori SJM180
Subsystem of AGORA2 Helicobacter pylori SJM180, a genome-scale metabolic model of Helicobacter pylori SJM180, version 2.01. It holds 19 reactions and 16 genes.
Reactions are grouped by the subsystem they have in other AGORA2 strains.

reaction | equation | compartment | EC | gene rule | PMID
arabinose isomerase | D-Arabinose ⇌ D-ribulose | cytoplasm | 5.3.1.3 | - | -
D-ribulokinase (reversible) | ATP + D-ribulose ⇌ ADP + H+ + D-ribulose 5-phosphate(2-) | cytoplasm | 2.7.1.16, 2.7.1.47 | WP_000733541.1 or HPSJM_RS00540 | -
Ribulose 5-Phosphate 3-Epimerase | D-ribulose 5-phosphate(2-) ⇌ D-xylulose 5-phosphate(2-) | cytoplasm | 5.1.3.1 | WP_000861494.1 or HPSJM_RS07640 | -
D-xylulose-5-phosphate:thiamin diphosphate glycolaldehydetransferase | H+ + Thiamine diphosphate + D-xylulose 5-phosphate(2-) ⇌ alpha,beta-Dihydroxyethyl-ThDP + Glyceraldehyde 3-phosphate | cytoplasm | - | WP_013356354.1 | -
Transaldolase | Glyceraldehyde 3-phosphate + Sedoheptulose 7-phosphate ⇌ D-Erythrose 4-phosphate + D-Fructose 6-phosphate | cytoplasm | 2.2.1.2 | 765962.4.1530_41.peg | -
Sedoheptulose 1,7-bisphosphate D-glyceraldehyde-3-phosphate-lyase | Sedoheptulose 1,7-bisphosphate ⇌ Dihydroxyacetone phosphate + D-Erythrose 4-phosphate | cytoplasm | 4.1.2.13 | HPSJM_RS00890 | -
Transketolase | D-Erythrose 4-phosphate + D-xylulose 5-phosphate(2-) ⇌ D-Fructose 6-phosphate + Glyceraldehyde 3-phosphate | cytoplasm | 2.2.1.1 | 765962.4.378_42.peg | -
Transketolase | alpha-D-Ribose 5-phosphate + D-xylulose 5-phosphate(2-) ⇌ Glyceraldehyde 3-phosphate + Sedoheptulose 7-phosphate | cytoplasm | 2.2.1.1 | 765962.4.378_42.peg | -
Ribose-5-Phosphate Isomerase | alpha-D-Ribose 5-phosphate ⇌ D-ribulose 5-phosphate(2-) | cytoplasm | 5.3.1.6 | 765962.4.574_40.peg | -
beta-D-Glucose-6-phosphateNADP+ 1-oxoreductase | beta-D-glucose 6-phosphate + NADP+ ⇌ 6-phospho-D-glucono-1,5-lactone + H+ + NADPH | cytoplasm | 1.1.1.49 | 765962.4.1085_46.peg | -
Glucose 6-Phosphate Dehydrogenase | D-Glucose 6-phosphate + NADP+ ⇌ 6-phospho-D-glucono-1,5-lactone + H+ + NADPH | cytoplasm | 1.1.1.363, 1.1.1.49 | 765962.4.1085_46.peg | -
6-Phosphogluconolactonase | 6-phospho-D-glucono-1,5-lactone + H2O → 6-Phospho-D-gluconate + H+ | cytoplasm | 3.1.1.31 | 765962.4.1086_31.peg | -
6-phosphogluconate dehydratase | 6-Phospho-D-gluconate → 2-Dehydro-3-deoxy-D-gluconate 6-phosphate + H2O | cytoplasm | 4.2.1.12 | 765962.4.1084_2.peg | -
2-dehydro-3-deoxy-phosphogluconate aldolase | 2-Dehydro-3-deoxy-D-gluconate 6-phosphate → Glyceraldehyde 3-phosphate + Pyruvate | cytoplasm | 4.1.2.14 | - | -
Glucose dehydrogenase (ubiquinone-8 as acceptor), periplasmatic | D-glucose [periplasm] + H2O [periplasm] + Ubiquinone-8 [cytoplasm] → D-gluconate [periplasm] + H+ [periplasm] + Ubiquinol-8 [cytoplasm] | several | - | - | -
gluconokinase | ATP + D-gluconate → 6-Phospho-D-gluconate + ADP + H+ | cytoplasm | 2.7.1.12 | - | -
Phosphopentomutase | alpha-D-Ribose 1-phosphate ⇌ alpha-D-Ribose 5-phosphate | cytoplasm | 5.4.2.-, 5.4.2.2, 5.4.2.7 | HPSJM_RS05660 or WP_001172179.1 | -
Phosphoribosylpyrophosphate Synthetase | ATP + alpha-D-Ribose 5-phosphate ⇌ AMP + H+ + 5-Phospho-alpha-D-ribose 1-diphosphate | cytoplasm | 2.7.6.1 | WP_001873239.1 or HPSJM_RS03610 | -
2-Deoxy-D-Ribose 1-Phosphate 1, 5-Phosphomutase Ec:5.4.2.7 | 2-Deoxy-D-ribose 1-phosphate ⇌ 2-deoxy-D-ribose 5-phosphate(2-) | cytoplasm | 5.4.2.7 | WP_001172179.1 or HPSJM_RS05660 | -